One subsystem of KBase model GCF_000473245.1, a genome-scale metabolic model of Bacillus infantis NRRL B-14911: 21 reactions and 32 genes.
The model file names no subsystems; reactions are grouped by the subsystem or pathway that their identifiers have in BiGG, VMH, KEGG or MetaCyc, so a group may be only a fragment of its pathway.

- NAD + 2-methyl-3-hydroxy-butyryl-CoA <-> NADH + H+ + 2-Methylacetoacetyl-CoA in the cytosol. (2S,3S)-3-hydroxy-2-methylbutanoyl-CoA:NAD+ oxidoreductase (EC 1.1.1.178, 1.1.1.35), encoded by N288_RS07290 and N288_RS10530 and N288_RS04745 and N288_RS10795 and N288_RS19700.
- Acetyl-CoA + Propionyl-CoA <-> CoA + 2-Methylacetoacetyl-CoA in the cytosol. acetyl-CoA:propanoyl-CoA 2-C-acetyltransferase (EC 2.3.1.16, 2.3.1.9), encoded by N288_RS22260 or (N288_RS06700 and N288_RS10535 and N288_RS10805 and N288_RS16250 and N288_RS19695).
- Dihydrolipoamide + Isobutyryl-CoA <-> CoA + S-(2-Methylpropionyl)-dihydrolipoamide in the cytosol. 2-methylpropanoyl-CoA:enzyme N6-(dihydrolipoyl)lysine S-(2-methylpropanoyl)transferase (EC 2.3.1.168), encoded by N288_RS16410 and N288_RS10750.
- Lipoamide + 2-Methyl-1-hydroxypropyl-TPP <-> TPP + S-(2-Methylpropionyl)-dihydrolipoamide in the cytosol. rxn07431 (EC 1.2.4.4), encoded by N288_RS10745 and N288_RS16415 and N288_RS10740 and N288_RS16420.
- TPP + H+ + 3MOP -> CO2 + 2-Methyl-1-hydroxybutyl-TPP in the cytosol. rxn07434 (EC 1.2.4.4), encoded by N288_RS16415 and N288_RS16420 and N288_RS10740 and N288_RS10745.
- Lipoamide + 2-Methyl-1-hydroxybutyl-TPP <-> TPP + S-(2-Methylbutanoyl)-dihydrolipoamide-E in the cytosol. rxn07435 (EC 1.2.4.4), encoded by N288_RS16415 and N288_RS16420 and N288_RS10740 and N288_RS10745.
- Lipoamide + 3-Methyl-1-hydroxybutyl-TPP <-> TPP + S-(3-Methylbutanoyl)-dihydrolipoamide-E in the cytosol. rxn07433 (EC 1.2.4.4), encoded by N288_RS16415 and N288_RS16420 and N288_RS10740 and N288_RS10745.
- TPP + H+ + 3-Methyl-2-oxobutanoate -> CO2 + 2-Methyl-1-hydroxypropyl-TPP in the cytosol. rxn07430 (EC 1.2.4.4), encoded by N288_RS10745 and N288_RS16415 and N288_RS10740 and N288_RS16420.
- TPP + H+ + 4MOP -> CO2 + 3-Methyl-1-hydroxybutyl-TPP in the cytosol. rxn07432 (EC 1.2.4.4), encoded by N288_RS10745 and N288_RS16415 and N288_RS10740 and N288_RS16420.
- Dihydrolipoamide + Isovaleryl-CoA <-> CoA + S-(3-Methylbutanoyl)-dihydrolipoamide-E in the cytosol. 3-methylbutanoyl-CoA:enzyme N6-(dihydrolipoyl)lysine S-(3-methylbutanoyl)transferase (EC 2.3.1.168), encoded by N288_RS16410 and N288_RS10750.
- Dihydrolipoamide + 2-Methylbutyryl-CoA <-> CoA + S-(2-Methylbutanoyl)-dihydrolipoamide-E in the cytosol. (S)-2-methylbutanoyl-CoA:enzyme N6-(dihydrolipoyl)lysine S-(2-methylbutanoyl)transferase (EC 2.3.1.168), encoded by N288_RS16410 and N288_RS10750.
- 2-Oxoglutarate + L-Isoleucine <-> L-Glutamate + 3MOP in the cytosol. L-Isoleucine:2-oxoglutarate aminotransferase (EC 2.6.1.42), encoded by N288_RS17895 and N288_RS11115.
- 2-Oxoglutarate + L-Valine <-> L-Glutamate + 3-Methyl-2-oxobutanoate in the cytosol. L-Valine:2-oxoglutarate aminotransferase (EC 2.6.1.42, 2.6.1.6), encoded by N288_RS17895 and N288_RS11115.
- 2-Oxoglutarate + L-Leucine <-> L-Glutamate + 4MOP in the cytosol. L-Leucine:2-oxoglutarate aminotransferase (EC 2.6.1.42, 2.6.1.6, 2.6.1.67), encoded by N288_RS17895 and N288_RS11115.
- H2O + NAD + L-Leucine <-> NADH + NH3 + H+ + 4MOP in the cytosol. L-leucine:NAD+ oxidoreductase(deaminating) (EC 1.4.1.9), encoded by N288_RS16435 and N288_RS10735.
- H2O + NAD + L-Valine <-> NADH + NH3 + H+ + 3-Methyl-2-oxobutanoate in the cytosol. L-Valine:NAD+ oxidoreductase(deaminating) (EC 1.4.1.-, 1.4.1.23, 1.4.1.9), encoded by N288_RS16435 and N288_RS10735.
- H2O + Methacrylyl-CoA <-> (S)-3-Hydroxyisobutyryl-CoA in the cytosol. (S)-3-Hydroxyisobutyryl-CoA hydro-lyase (EC 4.2.1.17), encoded by N288_RS07320 and N288_RS06295 and N288_RS08465 and N288_RS06565 and N288_RS17995 and N288_RS10525 and N288_RS07295.
- 2-methyl-3-hydroxy-butyryl-CoA <-> H2O + Tiglyl-CoA in the cytosol. (2S,3S)-3-Hydroxy-2-methylbutanoyl-CoA hydro-liase (EC 4.2.1.17), encoded by (N288_RS07320 and N288_RS06295 and N288_RS08465 and N288_RS06565 and N288_RS17995 and N288_RS10525 and N288_RS07295) or N288_RS19700.
- L-methylmalonyl-CoA <-> D-methylmalonyl-CoA in the cytosol. Methylmalonyl-CoA epimerase (EC 5.1.99.1), encoded by N288_RS16360.
- L-methylmalonyl-CoA <-> Succinyl-CoA in the cytosol. (R)-Methylmalonyl-CoA CoA-carbonylmutase (EC 5.4.99.2), encoded by N288_RS16405 and N288_RS22235.
- ATP + H2CO3 + Dimethylacryloyl-CoA <-> ADP + Phosphate + H+ + 3-Methylglutaconyl-CoA in the cytosol. 3-Methylcrotonoyl-CoA:carbon-dioxide ligase (ADP-forming) (EC 6.4.1.4), encoded by N288_RS08490.

Genes: N288_RS10745, N288_RS16415, N288_RS10740, N288_RS16420, N288_RS07290, N288_RS10530, N288_RS04745, N288_RS10795, N288_RS19700, N288_RS16410, N288_RS10750, N288_RS17895, N288_RS11115, N288_RS16435, N288_RS10735, N288_RS07320, N288_RS06295, N288_RS08465, N288_RS06565, N288_RS17995, N288_RS10525, N288_RS07295, N288_RS16360, N288_RS16405, N288_RS22235, N288_RS08490, N288_RS22260, N288_RS06700, N288_RS10535, N288_RS10805, N288_RS16250, N288_RS19695

Subsystem: Valine, leucine and isoleucine degradation